Pathway: Biosynthesis of cofactors - Helicobacter apodemus
KEGG pathway had01240
Organism: Helicobacter apodemus (Prokaryotes > Bacteria > Campylobacterota > Helicobacter)
Derived from the reference map by orthology, which does not show that the pathway is active here.
Only part of this genome's gene assignments is listed here.
Class: Pathway map

## Biotin biosynthesis, pimeloyl-ACP/CoA => biotin (module M00123, complete in this genome)
(1) Pimeloyl-[acyl-carrier protein] => 8-Amino-7-oxononanoate. Pimeloyl-[acyl-carrier protein] + L-Alanine <=> 8-Amino-7-oxononanoate + Acyl-carrier protein + CO2 (R10124, EC 2.3.1.47). Catalysed by 8-amino-7-oxononanoate synthase: CDV25_06430.
(2) New starting compound: Pimeloyl-CoA => 8-Amino-7-oxononanoate. Pimeloyl-CoA + L-Alanine <=> 8-Amino-7-oxononanoate + CoA + CO2 (R03210, EC 2.3.1.47). Catalysed by 8-amino-7-oxononanoate synthase: CDV25_06430.
(3) 8-Amino-7-oxononanoate => 7,8-Diaminononanoate. Reaction R03231.
(4) 7,8-Diaminononanoate => Dethiobiotin. Reaction R03182.
(5) Dethiobiotin => Biotin. Dethiobiotin + Sulfur donor + 2 S-Adenosyl-L-methionine + 2 e- + 2 H+ <=> Biotin + 2 L-Methionine + 2 5'-Deoxyadenosine (R01078, EC 2.8.1.6). Catalysed by biotin synthase: bioB (CDV25_08855).

## Pantothenate biosynthesis, valine/L-aspartate => pantothenate (module M00119, partly present)
(1) L-Valine <=> 3-Methyl-2-oxobutanoic acid. L-Valine + 2-Oxoglutarate <=> 3-Methyl-2-oxobutanoic acid + L-Glutamate (R01214, EC 2.6.1.42). Catalysed by branched-chain amino acid aminotransferase: CDV25_09770.
(2) 3-Methyl-2-oxobutanoic acid => 2-Dehydropantoate. 5,10-Methylenetetrahydrofolate + 3-Methyl-2-oxobutanoic acid + H2O <=> Tetrahydrofolate + 2-Dehydropantoate (R01226, EC 2.1.2.11). Catalysed by 3-methyl-2-oxobutanoate hydroxymethyltransferase: panB (CDV25_08570).
(3) 2-Dehydropantoate => (R)-Pantoate. Reaction R02472.
(4) New starting compound: L-Aspartate => beta-Alanine. Reaction R00489.
(5) (R)-Pantoate + beta-Alanine => Pantothenate. ATP + (R)-Pantoate + beta-Alanine <=> AMP + Diphosphate + Pantothenate (R02473, EC 6.3.2.1). Catalysed by pantoate--beta-alanine ligase: CDV25_06375.

## Further reactions
* (S)-4-Amino-5-oxopentanoate => 5-Aminolevulinate. 5-Aminolevulinate <=> (S)-4-Amino-5-oxopentanoate (R02272, EC 5.4.3.8). Catalysed by glutamate-1-semialdehyde 2,1-aminomutase: hemL (CDV25_03250).
* Uroporphyrinogen III => Coproporphyrinogen III. Uroporphyrinogen III <=> Coproporphyrinogen III + 4 CO2 (R03197, EC 4.1.1.37). Catalysed by uroporphyrinogen decarboxylase: CDV25_08350.
* Coproporphyrinogen III => Protoporphyrinogen IX. Coproporphyrinogen III + 2 S-Adenosyl-L-methionine <=> Protoporphyrinogen IX + 2 CO2 + 2 L-Methionine + 2 5'-Deoxyadenosine (R06895, EC 1.3.98.3). Catalysed by oxygen-independent coproporphyrinogen III oxidase: hemN (CDV25_04665).
* 3-Hydroxyglutaryl-[acp] methyl ester => Enoylglutaryl-[acp] methyl ester. 3-Hydroxyglutaryl-[acp] methyl ester <=> Enoylglutaryl-[acp] methyl ester + H2O (R10117, EC 4.2.1.59). Catalysed by 3-hydroxyacyl-[acyl-carrier-protein] dehydratase: fabZ (CDV25_05155).
* 3-Hydroxypimeloyl-[acp] methyl ester => Enoylpimeloyl-[acp] methyl ester. 3-Hydroxypimeloyl-[acp] methyl ester <=> Enoylpimeloyl-[acp] methyl ester + H2O (R10121, EC 4.2.1.59). Catalysed by 3-hydroxyacyl-[acyl-carrier-protein] dehydratase: fabZ.
* Pimeloyl-[acyl-carrier protein] methyl ester => Pimeloyl-[acyl-carrier protein]. Pimeloyl-[acyl-carrier protein] methyl ester + H2O <=> Pimeloyl-[acyl-carrier protein] + Methanol (R09725, EC 3.1.1.85). Catalysed by pimeloyl-[acyl-carrier protein] methyl ester esterase: CDV25_06435.
* GTP => 2,5-Diamino-6-(5-phospho-D-ribosylamino)pyrimidin-4(3H)-one. GTP + 4 H2O <=> Formate + 2,5-Diamino-6-(5-phospho-D-ribosylamino)pyrimidin-4(3H)-one + 2 Orthophosphate (R00425, EC 3.5.4.25). Catalysed by GTP cyclohydrolase II: ribA (CDV25_05430).
* 2,5-Diamino-6-(5-phospho-D-ribosylamino)pyrimidin-4(3H)-one => 5-Amino-6-(5'-phosphoribosylamino)uracil. 2,5-Diamino-6-(5-phospho-D-ribosylamino)pyrimidin-4(3H)-one + H2O <=> 5-Amino-6-(5'-phosphoribosylamino)uracil + Ammonia (R03459, EC 3.5.4.26). Catalysed by diaminohydroxyphosphoribosylaminopyrimidine deaminase / 5-amino-6-(5-phosphoribosylamino)uracil reductase: ribD (CDV25_05195).
* 5-Amino-6-(5'-phosphoribosylamino)uracil => 5-Amino-6-(5'-phospho-D-ribitylamino)uracil. 5-Amino-6-(5'-phospho-D-ribitylamino)uracil + NADP+ <=> 5-Amino-6-(5'-phosphoribosylamino)uracil + NADPH + H+ (R03458, EC 1.1.1.193). Catalysed by diaminohydroxyphosphoribosylaminopyrimidine deaminase / 5-amino-6-(5-phosphoribosylamino)uracil reductase: ribD.
* Riboflavin => FMN. ATP + Riboflavin <=> ADP + FMN (R00549, EC 2.7.1.26). Catalysed by riboflavin kinase / FMN adenylyltransferase: CDV25_02760.
* FMN => FAD. ATP + FMN <=> Diphosphate + FAD (R00161, EC 2.7.7.2). Catalysed by riboflavin kinase / FMN adenylyltransferase: CDV25_02760.
* Aminoimidazole ribotide => 4-Amino-2-methyl-5-(phosphooxymethyl)pyrimidine. Aminoimidazole ribotide + S-Adenosyl-L-methionine <=> 4-Amino-2-methyl-5-(phosphooxymethyl)pyrimidine + 5'-Deoxyadenosine + L-Methionine + Formate + CO (R03472, EC 4.1.99.17). Catalysed by phosphomethylpyrimidine synthase: CDV25_01600.
* 4-Hydroxy-3-polyprenylbenzoate => 2-Polyprenylphenol. 2-Polyprenylphenol + CO2 <=> 4-Hydroxy-3-polyprenylbenzoate (R04985, EC 4.1.1.98). Catalysed by 4-hydroxy-3-polyprenylbenzoate decarboxylase: CDV25_05390.
* Quinolinate => Nicotinate D-ribonucleotide. Nicotinate D-ribonucleotide + Diphosphate + CO2 <=> Quinolinate + 5-Phospho-alpha-D-ribose 1-diphosphate (R03348, EC 2.4.2.19). Catalysed by nicotinate-nucleotide pyrophosphorylase (carboxylating): CDV25_01585.
* Deamino-NAD+ => NAD+. ATP + Deamino-NAD+ + Ammonia <=> AMP + Diphosphate + NAD+ (R00189, EC 6.3.1.5). Catalysed by NAD+ synthase: CDV25_06005.
* 7,8-Dihydroneopterin => 6-(Hydroxymethyl)-7,8-dihydropterin. 7,8-Dihydroneopterin <=> Glycolaldehyde + 6-(Hydroxymethyl)-7,8-dihydropterin (R03504, EC 4.1.2.25). Catalysed by 7,8-dihydroneopterin aldolase/epimerase/oxygenase: CDV25_06675.
* 6-(Hydroxymethyl)-7,8-dihydropterin => Dihydropteroate. 6-(Hydroxymethyl)-7,8-dihydropterin + 4-Aminobenzoate <=> Dihydropteroate + H2O (R03066, EC 2.5.1.15). Catalysed by dihydropteroate synthase: folP (CDV25_01965).
* 6-Hydroxymethyl-7,8-dihydropterin diphosphate => Dihydropteroate. 6-Hydroxymethyl-7,8-dihydropterin diphosphate + 4-Aminobenzoate <=> Diphosphate + Dihydropteroate (R03067, EC 2.5.1.15). Catalysed by dihydropteroate synthase: folP.
* D-Glucose 1-phosphate => UDP-glucose. UTP + D-Glucose 1-phosphate <=> Diphosphate + UDP-glucose (R00289, EC 2.7.7.9). Catalysed by UTP--glucose-1-phosphate uridylyltransferase: galU (CDV25_04070).
* UDP-glucose => UDP-glucuronate. UDP-glucose + H2O + 2 NAD+ <=> UDP-glucuronate + 2 NADH + 2 H+ (R00286, EC 1.1.1.22). Catalysed by UDPglucose 6-dehydrogenase: CDV25_02775.
* O-Phospho-4-hydroxy-L-threonine => 2-Amino-3-oxo-4-phosphonooxybutyrate. O-Phospho-4-hydroxy-L-threonine + NAD+ <=> 2-Amino-3-oxo-4-phosphonooxybutyrate + NADH + H+ (R05681, EC 1.1.1.262). Catalysed by 4-hydroxythreonine-4-phosphate dehydrogenase: pdxA (CDV25_09790).
* 2-Amino-3-oxo-4-phosphonooxybutyrate => 3-Amino-2-oxopropyl phosphate. 2-Amino-3-oxo-4-phosphonooxybutyrate <=> 3-Amino-2-oxopropyl phosphate + CO2 (R07406, EC 1.1.1.262). Catalysed by 4-hydroxythreonine-4-phosphate dehydrogenase: pdxA.
* Pantetheine 4'-phosphate => Dephospho-CoA. ATP + Pantetheine 4'-phosphate <=> Diphosphate + Dephospho-CoA (R03035, EC 2.7.7.3). Catalysed by pantetheine-phosphate adenylyltransferase: CDV25_01050.
* L-Glutamine => Carbamoyl phosphate. 2 ATP + L-Glutamine + HCO3- + H2O <=> 2 ADP + Orthophosphate + L-Glutamate + Carbamoyl phosphate (R00575, EC 6.3.5.5). Catalysed by carbamoyl-phosphate synthase large subunit: carB (CDV25_00800).
* N-Carbamoyl-L-aspartate => (S)-Dihydroorotate. (S)-Dihydroorotate + H2O <=> N-Carbamoyl-L-aspartate (R01993, EC 3.5.2.3). Catalysed by dihydroorotase: pyrC (CDV25_01045).
* Orotidine 5'-phosphate => UMP. Orotidine 5'-phosphate <=> UMP + CO2 (R00965, EC 4.1.1.23). Catalysed by orotidine-5'-phosphate decarboxylase: pyrF (CDV25_08755).
* Cyclic dehypoxanthine futalosine => 1,4-Dihydroxy-6-naphthoate. Cyclic dehypoxanthine futalosine <=> 1,4-Dihydroxy-6-naphthoate + Glycerone (R08589, EC 4.1.99.29). Catalysed by 5,8-dihydroxy-2-naphthoate synthase: CDV25_00435.
* (8S)-3',8-Cyclo-7,8-dihydroguanosine 5'-triphosphate => Precursor Z. (8S)-3',8-Cyclo-7,8-dihydroguanosine 5'-triphosphate + H2O <=> Precursor Z + Diphosphate (R11372, EC 4.6.1.17). Catalysed by cyclic pyranopterin monophosphate synthase: moaC (CDV25_00090).
* Molybdopterin => Adenylated molybdopterin. ATP + Molybdopterin <=> Diphosphate + Adenylated molybdopterin (R09726, EC 2.7.7.75). Catalysed by molybdopterin adenylyltransferase: CDV25_03095.
* 6-Amino-6-deoxyfutalosine => Dehypoxanthine futalosine. 6-Amino-6-deoxyfutalosine + H2O <=> Dehypoxanthine futalosine + Adenine (R10668, EC 3.2.2.30). Catalysed by adenosylhomocysteine/aminodeoxyfutalosine nucleosidase: CDV25_07535.
* N6-(1,2-Dicarboxyethyl)-AMP => AMP. N6-(1,2-Dicarboxyethyl)-AMP <=> Fumarate + AMP (R01083, EC 4.3.2.2). Catalysed by adenylosuccinate lyase: CDV25_06715.
* Tetrahydrofolate => 5,10-Methylenetetrahydrofolate. 5,10-Methylenetetrahydrofolate + Glycine + H2O <=> Tetrahydrofolate + L-Serine (R00945, EC 2.1.2.1). Catalysed by glycine hydroxymethyltransferase: glyA (CDV25_08940).
* GTP => 7,8-Dihydroneopterin 3'-triphosphate. GTP + H2O <=> 7,8-Dihydroneopterin 3'-triphosphate + Formate (R00424, EC 3.5.4.16). Catalysed by GTP cyclohydrolase IA: folE (CDV25_02945); GTP cyclohydrolase I: CDV25_09750.
* UDP-glucuronate <=> UDP-D-galacturonate (R01385, EC 5.1.3.6). Catalysed by UDP-glucuronate 4-epimerase: CDV25_05420.
* L-Methionine => S-Adenosyl-L-methionine. Orthophosphate + Diphosphate + S-Adenosyl-L-methionine <=> ATP + L-Methionine + H2O (R00177, EC 2.5.1.6). Catalysed by S-adenosylmethionine synthetase: CDV25_05595.
* L-Cysteine => [Enzyme]-S-sulfanylcysteine. [Enzyme]-cysteine + L-Cysteine <=> [Enzyme]-S-sulfanylcysteine + L-Alanine (R07460, EC 2.8.1.7). Catalysed by cysteine desulfurase: nifS (CDV25_07610).

## Other genes on the map
* folK (CDV25_05245): 2-amino-4-hydroxy-6-hydroxymethyldihydropteridine diphosphokinase [K00950; EC 2.7.6.3]

## Modules complete in this genome
* Adenine ribonucleotide biosynthesis, IMP => ADP,ATP (M00049)
* Biotin biosynthesis, pimeloyl-ACP/CoA => biotin (M00123)
